Lipopolysaccharide Biosynthesis / Recycling in Campylobacter hyointestinalis subsp hyointestinalis LMG 9260
Subsystem of EMBL GEMs Campylobacter hyointestinalis subsp hyointestinalis LMG 9260, a genome-scale metabolic model of Campylobacter hyointestinalis subsp hyointestinalis LMG 9260. It holds 35 reactions and 18 genes.
The model file names no subsystems; reactions are grouped by the subsystem or pathway that their identifiers have in BiGG, VMH, KEGG or MetaCyc, so a group may be only a fragment of its pathway.

- D-Arabinose 5-phosphate + H2O + Phosphoenolpyruvate -> 3-Deoxy-D-manno-octulosonate 8-phosphate + Phosphate in the cytosol. 3-deoxy -D-manno-octulosonic -acid 8-phosphate synthase (EC 2.5.1.55), encoded by WP_034963315.1.
- H2O + 3-Deoxy-D-manno-octulosonate 8-phosphate -> 3-Deoxy-D-manno-2-octulosonate + Phosphate in the cytosol. 3-deoxy-manno-octulosonate-8-phosphatase (EC 3.1.3.45), encoded by WP_034962625.1.
- CTP + 3-Deoxy-D-manno-2-octulosonate -> CMP-3-deoxy-D-manno-octulosonate + Diphosphate in the cytosol. 3-deoxy-manno-octulosonate cytidylyltransferase (EC 2.7.7.38), encoded by WP_034963196.1.
- CMP-3-deoxy-D-manno-octulosonate + 2,3,2'3'-Tetrakis(beta-hydroxymyristoyl)-D-glucosaminyl-1,6-beta-D-glucosamine 1,4'-bisphosphate -> CMP + H+ + KDO-lipid IV(A) in the cytosol. 3-deoxy-D-manno-octulosonic acid transferase (EC 2.4.99.12), no gene assigned.
- CMP-3-deoxy-D-manno-octulosonate + KDO-lipid IV(A) -> CMP + H+ + KDO(2)-lipid IV(A) in the cytosol. 3-deoxy-D-manno-octulosonic acid transferase (EC 2.4.99.13), no gene assigned.
- Dodecanoyl-ACP (n-C12:0ACP) + KDO(2)-lipid IV(A) -> Acyl carrier protein + KDO(2)-lipid IV(A) with laurate in the cytosol. Endotoxin Synthesis (lauroyl transferase) (EC 2.3.1.241), encoded by WP_034962320.1.
- (R)-3-Hydroxytetradecanoyl-[acyl-carrier protein] + UDP-N-acetyl-D-glucosamine <-> Acyl carrier protein + UDP-3-O-(3-hydroxytetradecanoyl)-N-acetylglucosamine in the cytosol. UDP-N-acetylglucosamine acyltransferase (EC 2.3.1.129), encoded by WP_034962098.1.
- H2O + UDP-3-O-(3-hydroxytetradecanoyl)-N-acetylglucosamine -> Acetate + UDP-3-O-(3-hydroxytetradecanoyl)-D-glucosamine in the cytosol. UDP-3-O-acetylglucosamine deacetylase (EC 3.5.1.108), no gene assigned.
- (R)-3-Hydroxytetradecanoyl-[acyl-carrier protein] + UDP-3-O-(3-hydroxytetradecanoyl)-D-glucosamine -> Acyl carrier protein + H+ + UDP-2,3-bis(3-hydroxytetradecanoyl)glucosamine in the cytosol. UDP-3-O-(3-hydroxymyristoyl)glucosamine acyltransferase (EC 2.3.1.191), no gene assigned.
- 2,3-Bis(3-hydroxytetradecanoyl)-beta-D-glucosaminyl 1-phosphate + UDP-2,3-bis(3-hydroxytetradecanoyl)glucosamine -> H+ + Lipid A Disaccharide + UDP in the cytosol. Lipid A disaccaride synthase (EC 2.4.1.182), no gene assigned.
- ATP + Lipid A Disaccharide -> ADP + H+ + 2,3,2'3'-Tetrakis(beta-hydroxymyristoyl)-D-glucosaminyl-1,6-beta-D-glucosamine 1,4'-bisphosphate in the cytosol. Tetraacyldisaccharide 4'kinase (EC 2.7.1.130), encoded by WP_034962715.1.
- H2O + UDP-2,3-bis(3-hydroxytetradecanoyl)glucosamine -> 2 H+ + 2,3-Bis(3-hydroxytetradecanoyl)-beta-D-glucosaminyl 1-phosphate + UMP in the cytosol. UDP-sugar hydrolase (EC 3.6.1.54), no gene assigned.
- KDO(2)-lipid IV(A) with laurate + Myristoyl-ACP (n-C14:0ACP) -> Acyl carrier protein + KDO(2)-lipid (A) in the cytosol. Endotoxin Synthesis (myristoyl transferase) (EC 2.3.1.243), no gene assigned.
- ADP-L-glycero-D-manno-heptose + KDO(2)-lipid (A) -> ADP + H+ + Heptosyl-kdo2-lipidA in the cytosol. Heptosyltransferase I (LPS core synthesis) (EC 2.4), no gene assigned.
- ADP-L-glycero-D-manno-heptose + Heptosyl-kdo2-lipidA -> ADP + H+ + Heptosyl-heptosyl-kdo2-lipidA in the cytosol. Heptosyltransferase II (LPS core synthesis) (EC 2), encoded by WP_034962340.1.
- Heptosyl-heptosyl-kdo2-lipidA + UDPglucose -> H+ + UDP + Glucosyl-heptosyl-heptosyl-kdo2-lipidA in the cytosol. Glucosyltransferase (LPS core synthesis) (glucosyl-(1->4Hep1)-heptosyl-(1->3)-heptosyl-(1->5)-kdo2-lipidA), encoded by WP_034962321.1.
- ADP-L-glycero-D-manno-heptose + Glucosyl-heptosyl-heptosyl-kdo2-lipidA -> ADP + H+ + Heptosyl-glucosyl-heptosyl-heptosyl-kdo2-lipidA in the cytosol. Heptosyltransferase (LPS core synthesis) (heptosyl-(1->3Hep2)-glucosyl-(1->4Hep1)-heptosyl-(1->3)-heptosyl-(1->5)-kdo2-lipidA), no gene assigned.
- ATP [cytosol] + H2O [cytosol] + Heptosyl-glucosyl-heptosyl-heptosyl-kdo2-lipidA [cytosol] -> ADP [cytosol] + H+ [cytosol] + Phosphate [cytosol] + Heptosyl-glucosyl-heptosyl-heptosyl-kdo2-lipidA [periplasm]. Geobacter metallireucens modelified lipid A transport via ABC system (periplasm), encoded by WP_034962864.1.
- Undecaprenyl phosphate-4-amino-4-deoxy-L-arabinose + Heptosyl-glucosyl-heptosyl-heptosyl-kdo2-lipidA -> Undecaprenyl phosphate + 4-Amino-4-deoxy-L-arabinose modified core oligosaccharide lipid A (G. metallireducens, variant 1) in the periplasm. 4-amino-4-deoxy-L-arabinotransferase (LPS lipid A modification, periplasmic face of membrane)), no gene assigned.
- ATP [cytosol] + H2O [cytosol] + 4-Amino-4-deoxy-L-arabinose modified core oligosaccharide lipid A (G. metallireducens, variant 1) [periplasm] -> ADP [cytosol] + H+ [cytosol] + Phosphate [cytosol] + 4-Amino-4-deoxy-L-arabinose modified core oligosaccharide lipid A (G. metallireducens, variant 1) [extracellular space]. G. metallireducens core lipid A transport via ABC system (periplasm to extracellular), no gene assigned.
- Undecaprenyl phosphate [periplasm] -> Undecaprenyl phosphate [cytosol]. Undecaprenyl phosphate transport (cytoplasm to periplasm), no gene assigned.
- Undecaprenyl phosphate + UDPgalactose -> UMP + Undecaprenyl-diphosphate-galactose in the cytosol. Galactosyltransferase LPS O antigen biosynthesis, no gene assigned.
- DTDP-L-rhamnose + Undecaprenyl-diphosphate-galactose -> DTDP + H+ + Undecaprenyl-diphosphate-galactose-rhamnose in the cytosol. Rhamnosyl transferase LPS O antigen biosynthesis, no gene assigned.
- GDP-D-mannose + Undecaprenyl-diphosphate-galactose-rhamnose -> GDP + H+ + Undecaprenyl-diphosphate-galactose-rhamnose-mannose in the cytosol. Mannosyl transferase LPS O antigen biosynthesis, no gene assigned.
- Undecaprenyl-diphosphate-galactose-rhamnose-mannose + CDP-abequose -> CDP + H+ + Undecaprenyl diphosphate galactose-rhamnose-mannose-abequose in the cytosol. Abequosyl transferase LPS O antigen biosynthesis, no gene assigned.
- ATP [cytosol] + H2O [cytosol] + KDO(2)-lipid (A) [cytosol] -> ADP [cytosol] + H+ [cytosol] + Phosphate [cytosol] + KDO(2)-lipid (A) [periplasm]. Lipid A transport via ABC system (periplasm), encoded by WP_034962864.1.
- KDO(2)-lipid (A) [periplasm] -> KDO(2)-lipid (A) [extracellular space]. Lipid A transport via vector (periplasm to extracellular), no gene assigned.
- Sedoheptulose 7-phosphate -> D-Glycero-D-manno-heptose 7-phosphate in the cytosol. Sedoheptulose 7-phosphate isomerase (EC 5.3.1.28), encoded by WP_034962342.1.
- ATP + D-Glycero-D-manno-heptose 7-phosphate -> ADP + D-Glycero-D-manno-heptose 1,7-bisphosphate + H+ in the cytosol. D-glycero-D-manno-heptose 7-phosphate kinase, encoded by WP_034962344.1 or WP_059431838.1.
- D-Glycero-D-manno-heptose 1,7-bisphosphate + H2O -> D-Glycero-D-manno-heptose 1-phosphate + Phosphate in the cytosol. D-glycero-D-manno-heptose 1,7-bisphosphate phosphatase, encoded by WP_051663733.1.
- ATP + D-Glycero-D-manno-heptose 1-phosphate + H+ -> ADP-D-glycero-D-manno-heptose + Diphosphate in the cytosol. D-glycero-D-manno-hepose 1-phosphate adenyltransferase (EC 2.7.7.70), encoded by WP_034962344.1 or WP_059431838.1.
- ADP-D-glycero-D-manno-heptose -> ADP-L-glycero-D-manno-heptose in the cytosol. ADP-D-glycero-D-manno-heptose epimerase (EC 5.1.3.20), encoded by WP_034962346.1.
- NAD+ + UDP-D-glucuronate -> CO2 + NADH + UDP-4-keto-pyranose in the cytosol. UDP-glucuronate C-4'' decarboxylase (EC 1.1.1.305), no gene assigned.
- L-Glutamate + UDP-4-keto-pyranose <-> 2-Oxoglutarate + Uridine 5''-diphospho-{beta}-4-deoxy-4-amino-L-arabinose in the cytosol. UDP-4''-ketopentose:UDP-4-amino-4-deoxy-L-arabinose aminotransferase (EC 2.6.1.87), encoded by WP_034962717.1 or WP_034963342.1 or WP_059429284.1 or WP_059432082.1.
- Undecaprenyl phosphate-4-amino-4-deoxy-L-arabinose [cytosol] -> Undecaprenyl phosphate-4-amino-4-deoxy-L-arabinose [periplasm]. Transport (cytoplasm to periplasm), no gene assigned.